Pathway: Monobactam biosynthesis - Capnocytophaga sp. oral taxon 323
KEGG pathway col00261
Organism: Capnocytophaga sp. oral taxon 323 (Prokaryotes > Bacteria > Bacteroidota > Capnocytophaga)
Genes are placed on KEGG's reference pathway by orthology. The organism may not use every step.
Class: Metabolism > Biosynthesis of other secondary metabolites

[Reactions]
L-Aspartate => 4-Phospho-L-aspartate. ATP + L-Aspartate <=> ADP + 4-Phospho-L-aspartate (R00480, EC 2.7.2.4). Catalysed by aspartate kinase: AM608_04980; bifunctional aspartokinase / homoserine dehydrogenase 1: AM608_05580.
Sulfate => Adenylyl sulfate. ATP + Sulfate <=> Diphosphate + Adenylyl sulfate (R00529, EC 2.7.7.4). Catalysed by sulfate adenylyltransferase subunit 1: AM608_11085; sulfate adenylyltransferase subunit 2: AM608_07565.
Pyruvate + L-Aspartate 4-semialdehyde => (2S,4S)-4-Hydroxy-2,3,4,5-tetrahydrodipicolinate. L-Aspartate 4-semialdehyde + Pyruvate <=> (2S,4S)-4-Hydroxy-2,3,4,5-tetrahydrodipicolinate + H2O (R10147, EC 4.3.3.7). Catalysed by 4-hydroxy-tetrahydrodipicolinate synthase: AM608_01430.
(2S,4S)-4-Hydroxy-2,3,4,5-tetrahydrodipicolinate => 2,3,4,5-Tetrahydrodipicolinate. 2,3,4,5-Tetrahydrodipicolinate + NAD+ + H2O <=> (2S,4S)-4-Hydroxy-2,3,4,5-tetrahydrodipicolinate + NADH + H+ (R04198, EC 1.17.1.8). Catalysed by 4-hydroxy-tetrahydrodipicolinate reductase: AM608_01550.
(2S,4S)-4-Hydroxy-2,3,4,5-tetrahydrodipicolinate => 2,3,4,5-Tetrahydrodipicolinate. 2,3,4,5-Tetrahydrodipicolinate + NADP+ + H2O <=> (2S,4S)-4-Hydroxy-2,3,4,5-tetrahydrodipicolinate + NADPH + H+ (R04199, EC 1.17.1.8). Catalysed by 4-hydroxy-tetrahydrodipicolinate reductase: AM608_01550.

[Other genes on the map]
AM608_01800: aspartate-semialdehyde dehydrogenase [K00133; EC 1.2.1.11]
